One subsystem of Model Exported from COBRA Toolbox (duartetorreserick/Genome-scale_metabolic_reconstruction), a genome-scale metabolic model of an organism or community that the file does not name: 3 reactions and 5 genes.
The model file names no subsystems; reactions are grouped by the subsystem or pathway that their identifiers have in BiGG, VMH, KEGG or MetaCyc, so a group may be only a fragment of its pathway.

- ATP + (-)-jasmonate + L-isoleucine => H+ + AMP + diphosphate + (-)-jasmonoyl-L-isoleucine in the cytosol. RXN-10435 (EC 6.3.-.-), encoded by G_PHVUL.009G127200 or G_PHVUL.006G110900 or G_PHVUL.011G113000 or G_PHVUL.005G106500 or G_PHVUL.010G111400.
- ATP + L-valine + jasmonic acid => H+ + AMP + diphosphate + a jasmonate-valine in the cytosol. RXN-10457, no gene assigned.
- ATP + L-isoleucine + jasmonic acid => H+ + AMP + diphosphate + Jasmonoyl-Isoleucines in the cytosol. RXN-10435, no gene assigned.

Subsystem: jasmonoyl-amino acid conjugates biosynthesis I